Path2Models BMID000000142438: Pentose phosphate pathway
Organism: Streptococcus intermedius (strain JTH08)
18 reactions and 16 genes.
The model assigns no subsystems; reactions are grouped by the KEGG pathway of their KEGG reaction, so a group may be only a fragment of its pathway. Arrows are two-way because the pipeline did not curate directions.

- D-fructofuranose 1,6-bisphosphate(4-) <=> D-glyceraldehyde 3-phosphate + glycerone phosphate in the intracellular. D-fructose-1,6-bisphosphate D-glyceraldehyde-3-phosphate-lyase (glycerone-phosphate-forming) (EC 4.1.2.13), encoded by SCIM_0325.
- pyruvate + D-glyceraldehyde 3-phosphate <=> 2-dehydro-3-deoxy-6-phosphonato-D-gluconate(3-) in the intracellular. 2-dehydro-3-deoxy-D-gluconate-6-phosphate D-glyceraldehyde-3-phosphate-lyase (EC 4.1.2.-, 4.1.2.14), encoded by SCIM_1360.
- H(+) + 2-dehydro-3-deoxy-6-phosphonato-D-gluconate(3-) + ADP <=> ATP + 2-dehydro-3-deoxy-D-gluconate in the intracellular. ATP:2-dehydro-3-deoxy-D-gluconate 6-phosphotransferase (EC 2.7.1.45), encoded by SCIM_1358.
- D-glyceraldehyde 3-phosphate + acetaldehyde <=> 2-deoxy-D-ribofuranose 5-phosphate(2-) in the intracellular. 2-deoxy-D-ribose-5-phosphate acetaldehyde-lyase (D-glyceraldehyde-3-phosphate-forming) (EC 4.1.2.4), encoded by SCIM_0792.
- sedoheptulose 7-phosphate(2-) + D-glyceraldehyde 3-phosphate <=> D-xylulose 5-phosphate(2-) + D-ribose 5-phosphate in the intracellular. Sedoheptulose-7-phosphate:D-glyceraldehyde-3-phosphate glycolaldehyde transferase (EC 2.2.1.1), encoded by SCIM_1479.
- H(+) + AMP + 5-phosphoribosyl diphosphate <=> ATP + D-ribose 5-phosphate in the intracellular. ATP:D-ribose-5-phosphate diphosphotransferase (EC 2.7.6.1), encoded by SCIM_0017 or SCIM_1035.
- D-ribulose 5-phosphate(2-) <=> D-ribose 5-phosphate in the intracellular. D-ribose-5-phosphate aldose-ketose-isomerase (EC 5.3.1.20, 5.3.1.6), encoded by SCIM_0609.
- alpha-D-ribose 1-phosphate(2-) <=> D-ribose 5-phosphate in the intracellular. D-Ribose 1,5-phosphomutase (EC 5.4.2.2, 5.4.2.7), encoded by SCIM_1027.
- D-xylulose 5-phosphate(2-) <=> D-ribulose 5-phosphate(2-) in the intracellular. D-Ribulose-5-phosphate 3-epimerase (EC 5.1.3.1), encoded by SCIM_0146.
- CO(2) + D-ribulose 5-phosphate(2-) + NADPH <=> 6-phosphonatooxy-D-gluconate + NADP(+) in the intracellular. 6-phospho-D-gluconate:NADP+ 2-oxidoreductase (decarboxylating) (EC 1.1.1.-, 1.1.1.44), encoded by SCIM_1237.
- H2O + 6-O-phosphono-D-glucono-1,5-lactone <=> H(+) + 6-phosphonatooxy-D-gluconate in the intracellular. 6-Phospho-D-glucono-1,5-lactone lactonohydrolase (EC 3.1.1.31), encoded by SCIM_0546.
- H(+) + 6-O-phosphono-D-glucono-1,5-lactone + NADPH <=> NADP(+) + beta-D-glucose 6-phosphate(2-) in the intracellular. D-glucose-6-phosphate:NADP+ 1-oxidoreductase (EC 1.1.1.49), encoded by SCIM_1020.
- alpha-D-glucose 6-phosphate(2-) <=> beta-D-glucose 6-phosphate(2-) in the intracellular. alpha-D-Glucose 6-phosphate ketol-isomerase (EC 5.1.3.15, 5.3.1.9), encoded by SCIM_0133.
- D-xylulose 5-phosphate(2-) + D-erythrose 4-phosphate(2-) <=> D-glyceraldehyde 3-phosphate + beta-D-fructofuranose 6-phosphate(2-) in the intracellular. D-Fructose 6-phosphate:D-glyceraldehyde-3-phosphate glycolaldehyde transferase (EC 2.2.1.1), encoded by SCIM_1479.
- H(+) + D-fructofuranose 1,6-bisphosphate(4-) + ADP <=> ATP + beta-D-fructofuranose 6-phosphate(2-) in the intracellular. ATP:D-fructose-6-phosphate 1-phosphotransferase (EC 2.7.1.11), encoded by SCIM_1064 or SCIM_0688.
- H2O + D-fructofuranose 1,6-bisphosphate(4-) <=> beta-D-fructofuranose 6-phosphate(2-) + phosphate in the intracellular. D-Fructose-1,6-bisphosphate 1-phosphohydrolase (EC 3.1.3.11), encoded by SCIM_0688 or SCIM_1064.
- beta-D-fructofuranose 6-phosphate(2-) <=> alpha-D-glucose 6-phosphate(2-) in the intracellular. alpha-D-Glucose 6-phosphate ketol-isomerase (EC 5.3.1.9), encoded by SCIM_0133.
- H(+) + AMP + D-fructofuranose 1,6-bisphosphate(4-) <=> ADP + beta-D-fructofuranose 6-phosphate(2-) in the intracellular. ADP:D-fructose-6-phosphate 1-phosphotransferase (EC 2.7.1.146), encoded by SCIM_0688 or SCIM_1064.

Genes: SCIM_0325, SCIM_1064, SCIM_0688, SCIM_0133, SCIM_1360, SCIM_0792, SCIM_0017, SCIM_1035, SCIM_1479, SCIM_0609, SCIM_0146, SCIM_1237, SCIM_0546, SCIM_1020, SCIM_1358, SCIM_1027